# ABC transporters - Chlamydia trachomatis E/Bour
KEGG pathway ctrb02010
Organism: Chlamydia trachomatis E/Bour (Prokaryotes > Bacteria > Chlamydiota > Chlamydia)
Projected from a reference pathway through KEGG orthologs, so not all of it need apply to this organism.
Class: Environmental Information Processing > Membrane transport

## Interactions and regulation (reference wiring, genes placed by orthology)
L-Arginine is linked to BOUR_00405 [artJ] (relation type not given).
Lipoprotein is linked to the complex of BOUR_00159 [lolD] + BOUR_00158 [lolC_E_F] (relation type not given).
L-Arginine/L-Lysine/L-Histidine is linked to the complex of BOUR_00133 [artQ] + BOUR_00134 [artR] (relation type not given).
Lipopolysaccharide is linked to the complex of BOUR_00696 [lptB] + BOUR_00900 [lptG] + BOUR_00901 [lptF] (relation type not given).
Oligopeptide is linked to the complex of BOUR_00209 [oppF] + BOUR_00210 [oppD] + BOUR_00208 [oppC] + BOUR_00207 [oppB] + BOUR_00206 [oppA] (relation type not given).
Zinc cation is linked to the complex of BOUR_00442 [znuC] + BOUR_00443 [znuB] + BOUR_00441 [znuA] (relation type not given).
Zinc cation/Manganese/Fe2+ is linked to the complex of BOUR_00072 [troB] + BOUR_00074 [troD] + BOUR_00073 [troC] + BOUR_00071 [troA] (relation type not given).
Biotin is linked to BOUR_00382 [bioY] (relation type not given).
Biotin is linked to BOUR_00382 [bioY] (relation type not given).

## Genes
BOUR_00405: putative ABC transporter arginine-biding protein [K09996]
BOUR_00133: amino acid ABC transporter permease [K17077]
BOUR_00134: putative amino-acid ABC transporter ATP-binding protein YecC [K23060; EC 7.4.2.1]
BOUR_00206: oligopeptide ABC transporter substrate-binding protein OppA [K15580]
BOUR_00207: oligopeptide transporter permease [K15581]
BOUR_00208: oligopeptide ABC transporter permease OppC [K15582]
BOUR_00210: dipeptide transporter ATP-binding subunit [K15583]
BOUR_00209: oligopeptide transporter ATP-binding component [K10823]
BOUR_00441: high-affinity zinc transporter periplasmic component [K09815]
BOUR_00443: high-affinity zinc transporter membrane component [K09816]
BOUR_00442: hemin importer ATP-binding subunit [K09817; EC 7.2.2.20]
BOUR_00071: high-affinity zinc transporter periplasmic component [K11707]
BOUR_00073: high-affinity zinc transporter membrane component [K11708]
BOUR_00074: anchored repeat-type ABC transporter, permease subunit [K11709]
BOUR_00072: manganese/iron transporter ATP-binding protein [K11710; EC 7.2.2.5]
BOUR_00382: BioY family protein [K03523]
BOUR_00158: outer membrane-specific lipoprotein transporter subunit LolE [K09808]
BOUR_00159: lipoprotein transporter ATP-binding subunit [K09810; EC 7.6.2.-]
BOUR_00901: lipopolysaccharide ABC transporter permease LptF [K07091]
BOUR_00900: putative permeases [K11720]
BOUR_00696: lipopolysaccharide ABC transporter ATP-binding protein [K06861; EC 7.5.2.5]
